LPL_RA8 (Devlin-Moyer/macaw), a genome-scale metabolic model of Lactiplantibacillus plantarum WCFS1: subsystems with one or two reactions (part 1 of 4)

glycine betaine degradation I
- L-serine → 2-aminoprop-2-enoate + H+ + H2O in the system. L-serine dehydratase;L-serine deaminase;L-serine ammonia-lyase, encoded by lp_0506.
- L-serine + H4PteGlun ⇌ glycine + (-)CH2H4folate + H2O in the system. 5,10-methylenetetrahydrofolate:glycine hydroxymethyltransferase;serine hydroxymethyltransferase (EC 2.1.2.1), encoded by lp_2375.

L-serine degradation
- L-serine → 2-aminoprop-2-enoate + H+ + H2O in the system. L-serine dehydratase;L-serine deaminase;L-serine ammonia-lyase, encoded by lp_0506.

heptaprenyl diphosphate biosynthesis
- 4 isopentenyl diphosphate + (2E,6E)-farnesyl diphosphate → all-trans-heptaprenyl diphosphate + 4 diphosphate in the system. heptaprenyl diphosphate synthase (EC 2.5.1.30), encoded by lp_1066.

roseoflavin biosynthesis
- ATP + riboflavin → ADP + FMN + H+ in the system. riboflavin kinase (EC 2.7.1.26), encoded by lp_0850 or lp_2031 or lp_3078.

flavin biosynthesis IV (mammalian)
- ATP + riboflavin → ADP + FMN + H+ in the system. riboflavin kinase (EC 2.7.1.26), encoded by lp_0850 or lp_2031 or lp_3078.
- ATP + FMN + H+ → FAD + diphosphate in the system. FAD synthetase;FMN adenylyltransferase (EC 2.7.7.2), encoded by lp_0850 or lp_2031 or lp_3078.

5,6-dimethylbenzimidazole biosynthesis I (aerobic)
- ATP + riboflavin → ADP + FMN + H+ in the system. riboflavin kinase (EC 2.7.1.26), encoded by lp_0850 or lp_2031 or lp_3078.

phytol degradation
- phytenal + NAD+ + H2O → phytenate + NADH + 2 H+ in the system. phytenal dehydrogenase (EC 1.2.1.3), encoded by lp_0047. PMID 15866875.

trehalose degradation I (low osmolarity)
- alpha,alpha-trehalose 6-phosphate + H2O → D-glucose-6-phosphate + D-Glucose in the system. trehalose-6-phosphate hydrolase (EC 3.2.1.93), encoded by lp_0174 or lp_0189 or lp_0193 or lp_0263 or lp_3220 or lp_3627 or lp_3641.
- ATP + D-Glucose → ADP + D-glucose-6-phosphate + H+ in the system. alpha-D-glucopyranose 6-kinase;ATP:D-glucose 6-phosphotransferase;glucokinase;hexokinase (EC 2.7.1.1, 2.7.1.2), encoded by lp_1573.

teichuronic acid biosynthesis (B. subtilis 168)
- UDP-N-acetyl-alpha-D-glucosamine ⇌ UDP-N-acetyl-alpha-D-galactosamine in the system. UDP-N-acetylglucosamine 4'-epimerase;UDP-N-acetyl-glucosamine 4-epimerase;UDP-N-acetylglucosamine C4-epimerase;UDP-N-acetylglucosamine 4-epimerase (EC 5.1.3.7), encoded by lp_1200 or lp_2105.
- UDP-N-acetyl-alpha-D-galactosamine + di-trans,octa-cis-undecaprenyl phosphate → N-acetyl-alpha-D-galactosaminyldiphospho-ditrans,octacis-undecaprenol + UMP in the system. undecaprenyl-phosphate N-acetylgalactosaminyl 1-phosphate transferase;UDP-N-acetylgalactosamine-undecaprenyl-phosphate N-acetylgalactosaminephosphotransferase (EC 2.7.8.40), encoded by lp_1201 or lp_2104.

lactose degradation III
- LACT + H2O → beta-D-galactose + D-Glucose in the system. lactose beta-galactosidase;lactase;lactose galactohydrolase (EC 3.2.1.108, 3.2.1.23), encoded by lp_3483.

glycerol degradation V
- dihydroxyacetone + phosphoenolpyruvate → glycerone phosphate + pyruvate in the system. dihydroxyacetone kinase (EC 2.7.1.121), encoded by lp_0166 or lp_0168 or lp_0169.

juvenile hormone III biosynthesis II
- (2E,6E)-farnesol + NADP+ ⇌ (2E,6E)-farnesal + NADPH + H+ in the system. farnesol dehydrogenase (EC 1.1.1.216), encoded by lp_2089.
- (2E,6E)-farnesal + NAD+ + H2O → (2E,6E)-farnesoate + NADH + 2 H+ in the system. farnesal dehydrogenase;farnesal aldehyde (EC 1.2.1.94), encoded by lp_0047. PMID 11598232.

farnesylcysteine salvage pathway
- (2E,6E)-farnesol + NADP+ ⇌ (2E,6E)-farnesal + NADPH + H+ in the system. farnesol dehydrogenase (EC 1.1.1.216), encoded by lp_2089.

N6-L-threonylcarbamoyladenosine37-modified tRNA biosynthesis
- L-threonylcarbamoyladenylate + 16S -rRNA adenine → AMP + N6-L-threonylcarbamoyladenine37-tRNAs in the system. N6-L-threonylcarbamoyladenine synthase (EC 2.3.1.234), encoded by lp_0721 or lp_0809.

chitin derivatives degradation
- N-Acetyl-D-glucosamine 6-phosphate + H2O → acetate + D-Glucosamine phosphate in the system. N-acetylglucosamine-6-phosphate deacetylase (EC 3.5.1.25), encoded by lp_0562.
- alpha-D-glucosamine 6-phosphate + H2O ⇌ ammonium + beta-D-fructofuranose 6-phosphate in the system. glucosamine-6-phosphate deaminase;glucosamine 6-phosphate isomerase (EC 3.5.99.6), encoded by lp_0226.

N-acetylglucosamine degradation I
- N-Acetyl-D-glucosamine 6-phosphate + H2O → acetate + D-Glucosamine phosphate in the system. N-acetylglucosamine-6-phosphate deacetylase (EC 3.5.1.25), encoded by lp_0562.
- alpha-D-glucosamine 6-phosphate + H2O ⇌ ammonium + beta-D-fructofuranose 6-phosphate in the system. glucosamine-6-phosphate deaminase;glucosamine 6-phosphate isomerase (EC 3.5.99.6), encoded by lp_0226.

4-nitrophenol degradation II
- 2-hydroxy-1,4-benzoquinone + NADH + 2 H+ → hydroxyquinol + NAD+ in the system. 2-hydroxy-1,4-benzoquinone reductase;hydroxybenzoquinone reductase (EC 1.6.5.7), encoded by lp_0244.

2,4,5-trichlorophenoxyacetate degradation
- 2-hydroxy-1,4-benzoquinone + NADH + 2 H+ → hydroxyquinol + NAD+ in the system. 2-hydroxy-1,4-benzoquinone reductase;hydroxybenzoquinone reductase (EC 1.6.5.7), encoded by lp_0244.

L-tryptophan degradation X (mammalian, via tryptamine)
- indole acetaldehyde + NAD+ + H2O → indole-3-acetate + NADH + 2 H+ in the system. indole acetaldehyde dehydrogenase (EC 1.2.1.3), encoded by lp_0047.

fumigaclavine biosynthesis
- chanoclavine-I aldehyde + NADPH + H+ → dihydrochanoclavine-I aldehyde + NADP+ in the system. chanoclavine-I aldehyde dehydrogenase (EC 1.3.1.100), encoded by lp_1350. PMID 20526482.

UDP-N-acetyl-D-glucosamine biosynthesis II
- N-acetyl-alpha-D-glucosamine 1-phosphate + H+ + UTP → diphosphate + UDP-N-acetyl-alpha-D-glucosamine in the system. UDP-N-acetylglucosamine pyrophosphorylase;N-acetylglucosamine-1-phosphate uridyltransferase;N-acetylglucosamine-1-phosphate uridylyltransferase (EC 2.7.7.23), encoded by lp_0467.
- beta-D-fructofuranose 6-phosphate + L-glutamine ⇌ D-Glucosamine phosphate + L-glutamate in the system. L-glutaminemdashD-fructose-6-phosphate aminotransferase;glutamine:fructose-6-phosphate amidotransferase;D-glucosamine-6-phosphate synthase;glucosamine:fructose-6-phosphate aminotransferase;glucosamine-fructose-6-phosphate aminotransferase (EC 2.6.1.16), encoded by lp_0822.

galactitol degradation
- D-galactitol + Hpr-pi-phospho-L-histidines → galactitol 1-phosphate + -His- in the system. transport of D-galactitol (EC 2.7.1.200), encoded by lp_3546 or lp_3601.
- ATP + D-tagatofuranose 6-phosphate → ADP + H+ + D-tagatofuranose 1,6-bisphosphate in the system. D-tagatose-6-phosphate kinase;6-phosphotagatose kinase (EC 2.7.1.144), encoded by lp_1898.

L-glutamate degradation II
- L-aspartate → ammonium + fumarate in the system. aspartate ammonia-lyase (EC 4.3.1.1), encoded by lp_2830.
- 2-oxoglutarate + L-aspartate ⇌ L-glutamate + oxaloacetate in the system. aspartate transaminase;aspartate aminotransferase (EC 2.6.1.1), encoded by lp_1739.

L-methionine biosynthesis III
- N5-methyltetrahydropteroyl tri-L-glutamate + L-homocysteine ⇌ tetrahydropteroyl tri-L-glutamate + L-methionine in the system. methionine synthase;cobalamin-independent methionine synthase;5-methyltetrahydropteroyltriglutamate:homocysteine S-methyltransferase;homocysteine methyltransferase;cobalamin-independent homocysteine transmethylase (EC 2.1.1.14), encoded by lp_1375.

S-adenosyl-L-methionine cycle II
- N5-methyltetrahydropteroyl tri-L-glutamate + L-homocysteine ⇌ tetrahydropteroyl tri-L-glutamate + L-methionine in the system. methionine synthase;cobalamin-independent methionine synthase;5-methyltetrahydropteroyltriglutamate:homocysteine S-methyltransferase;homocysteine methyltransferase;cobalamin-independent homocysteine transmethylase (EC 2.1.1.14), encoded by lp_1375.
- ATP + L-methionine + H2O → diphosphate + phosphate + S-adenosyl-L-methionine in the system. methionine adenosyltransferase;S-adenosylmethionine synthetase (EC 2.5.1.6), encoded by lp_1301.

L-arabinose degradation I
- L-Arabinose ⇌ L-ribulose in the system. L-arabinose isomerase (EC 5.3.1.4), encoded by lp_3554.
- L-ribulose 5-phosphate ⇌ D-xylulose 5-phosphate in the system. L-ribulose-5-phosphate 4-epimerase (EC 5.1.3.4), encoded by lp_3555.

2'-deoxy-alpha-D-ribose 1-phosphate degradation
- DEOXY-RIBOSE-5P ⇌ acetaldehyde + D-glyceraldehyde 3-phosphate in the system. deoxyribose-phosphate aldolase (EC 4.1.2.4), encoded by lp_0497.
- acetaldehyde + CoA + NAD+ ⇌ acetyl-CoA + NADH + H+ in the system. acetaldehyde dehydrogenase;acetaldehyde dehydrogenase (acetylating);acylating aldehyde dehydrogenase;acetaldehyde dehydrogenase (acylating) (EC 1.2.1.10), encoded by lp_3662.

trans-zeatin biosynthesis
- trans-zeatin riboside monophosphate + H2O → ribose-5-phosphate + trans-zeatin in the system. trans-zeatin riboside monophosphate phosphoribohydrolase, encoded by lp_0691. PMID 17287810.
- N6-(Delta2-isopentenyl)-adenosine 5'-monophosphate + H2O → ribose-5-phosphate + N6-dimethylallyladenine in the system. N6-(Delta2-isopentenyl)-adenosine 5'-monophosphate phosphoribohydrolase, encoded by lp_0691. PMID 17287810.

kojibiose degradation
- 2-alpha-D-Glucosyl-D-glucose + phosphate ⇌ beta-D-glucopyranose 1-phosphate + D-Glucose in the system. kojibiose phosphorylase (EC 2.4.1.230), encoded by lp_3530.
- beta-D-glucopyranose 1-phosphate ⇌ beta-D-glucose 6-phosphate in the system. beta-phosphoglucomutase (EC 5.4.2.6), encoded by lp_0027 or lp_0066.

nonaprenyl diphosphate biosynthesis II
- 5 isopentenyl diphosphate + geranylgeranyl diphosphate → 5 diphosphate + all-trans-nonaprenyl diphosphate in the system. geranylgeranyl-diphosphate all-trans-nonaprenyl diphosphate synthase (EC 2.5.1.85), encoded by lp_1134.

phosphatidate metabolism, as a signaling molecule
- ATP + 1,2-Diacyl-sn-glycerol → ADP + 1-acyl-2-hexadecenoyl-sn-glycero-3-phosphate + H+ in the system. diacylglycerol kinase (EC 2.7.1.107), encoded by lp_1150.

tetrahydrofolate biosynthesis
- (7,8-dihydropterin-6-yl)methyl diphosphate + 4-aminobenzoate → 7,8-dihydropteroate + diphosphate in the system. dihydropteroate synthase;(2-amino-4-hydroxy-7,8-dihydropteridin-6-yl)methyl-diphosphate:4-aminobenzoate 2-amino-4-hydroxydihydropteridine-6-methenyltransferase (EC 2.5.1.15), encoded by lp_3294.
- DIHYDROFOLATE-GLU-N + NADPH + H+ → NADP+ + H4PteGlun in the system. dihydrofolate reductase (EC 1.5.1.3), encoded by lp_1869.

guanosine nucleotides degradation I
- H2O + xanthosine → D-Ribose + xanthine in the system. xanthosine nucleosidase (EC 3.2.2.1), encoded by lp_0363 or lp_2825.

cyanophycin metabolism
- ATP + cyanophycin primer + L-aspartate → ADP + cyanophycin primer-L-aspartate + H+ + phosphate in the system. cyanophycin primer:L-aspartate ligase (EC 6.3.2.29), encoded by lp_2336.

alpha-diglucosyldiacylglycerol biosynthesis
- UDP-alpha-D-glucose + 1,2-Diacyl-sn-glycerol → 1,2-Diacyl-3-O-(alpha-D-glucopyranosyl)-sn-glycerol + H+ + UDP in the system. alpha-monoglucosyldiacylglycerol synthase;1,2-diacylglycerol 3-alpha-glucosyltransferase (EC 2.4.1.337), encoded by lp_1275.

vancomycin resistance II
- D-alanyl-D-alanine + H2O → 2 D-alanine in the system. D-alanyl-D-alanine dipeptidase;D,D-dipeptidase;D-Ala-D-Ala dipeptidase (EC 3.4.13.22), encoded by lp_0769.

vancomycin resistance I
- D-alanyl-D-alanine + H2O → 2 D-alanine in the system. D-alanyl-D-alanine dipeptidase;D,D-dipeptidase;D-Ala-D-Ala dipeptidase (EC 3.4.13.22), encoded by lp_0769.
- NADH + H+ + pyruvate → (R)-lactate + NAD+ in the system. D-lactate dehydrogenase (EC 1.1.1.28), encoded by lp_0874 or lp_2057.

superpathway of heme b biosynthesis from uroporphyrinogen-III
- ferroheme b + 2 H+ ⇌ Fe2+ + protoporphyrin IX in the system. ferrochelatase;protoporphyrin ferrochelatase;deferrochelatase (EC 4.99.1.1), encoded by lp_1296 or lp_3430.

heme b biosynthesis II (anaerobic)
- ferroheme b + 2 H+ ⇌ Fe2+ + protoporphyrin IX in the system. ferrochelatase;protoporphyrin ferrochelatase;deferrochelatase (EC 4.99.1.1), encoded by lp_1296 or lp_3430.

heme b biosynthesis I (aerobic)
- ferroheme b + 2 H+ ⇌ Fe2+ + protoporphyrin IX in the system. ferrochelatase;protoporphyrin ferrochelatase;deferrochelatase (EC 4.99.1.1), encoded by lp_1296 or lp_3430.

queuosine biosynthesis
- preQ1 + 16S rRNA guanine → guanine + a 7-aminomethyl-7-deazaguanine at position 34 of a tRNA containing GUN anticodon in the system. tRNA-guanine transglycosylase (EC 2.4.2.29), encoded by lp_2282.
- S-adenosyl-L-methionine + a 7-aminomethyl-7-deazaguanine at position 34 of a tRNA containing GUN anticodon → adenine + L-methionine + H+ + a tRNA epoxyqueuosine in the system. tRNA preQ134 S-adenosylmethionine ribosyltransferase-isomerase (EC 2.4.99.17), encoded by lp_2285.

glutathione-mediated detoxification II
- CPD-6262 + H2O → glycine + S-Substituted-L-Cysteines in the system. [Cys-Gly]-S-conjugate dipeptidase (EC 3.4.11.2), encoded by lp_0937.
- S-Substituted-L-Cysteines + H2O → ammonium + pyruvate + Thiols in the system. cysteine-S-conjugate C-S lyase;cysteine conjugate beta-lyase;kynurenine--oxoglutarate transaminase;L-cysteine-S-conjugate thiol-lyase (deaminating pyruvate-forming) (EC 4.4.1.13), encoded by lp_2751 or lp_2888.

glutathione-mediated detoxification I
- CPD-6262 + H2O → glycine + S-Substituted-L-Cysteines in the system. [Cys-Gly]-S-conjugate dipeptidase (EC 3.4.11.2), encoded by lp_0937.
- S-Substituted-L-Cysteines + H2O → ammonium + pyruvate + Thiols in the system. cysteine-S-conjugate C-S lyase;cysteine conjugate beta-lyase;kynurenine--oxoglutarate transaminase;L-cysteine-S-conjugate thiol-lyase (deaminating pyruvate-forming) (EC 4.4.1.13), encoded by lp_2751 or lp_2888.

L-alanine biosynthesis I
- L-alanine ⇌ D-alanine in the system. alanine racemase (EC 5.1.1.1), encoded by lp_0523.

L-alanine degradation I
- L-alanine ⇌ D-alanine in the system. alanine racemase (EC 5.1.1.1), encoded by lp_0523.

L-cysteine biosynthesis III (from L-homocysteine)
- L-homocysteine + L-serine ⇌ L-cystathionine + H2O in the system. cystathionine beta-synthase (EC 4.2.1.22), encoded by lp_0256.

oleandomycin activation/inactivation
- ATP + H2O → ADP + H+ + phosphate in the system. glucosyl-oleandomycin-exporting ATPase, encoded by lp_0215 or lp_0723 or lp_1871 or lp_2525 or lp_2912.

trehalose degradation VI (periplasmic)
- alpha-D-glucopyranose ⇌ beta-D-glucopyranose in the system. aldose 1-epimerase (EC 5.1.3.3), encoded by lp_0826.

nucleoside and nucleotide degradation (archaea)
- ATP + cytidine → ADP + CMP + H+ in the system. cytidine kinase (EC 2.7.1.213), encoded by lp_1562.

pyrimidine ribonucleosides salvage I
- ATP + cytidine → ADP + CMP + H+ in the system. cytidine kinase (EC 2.7.1.213), encoded by lp_1562.
- ATP + uridine → ADP + H+ + UMP in the system. uridine kinase (EC 2.7.1.48), encoded by lp_1562.

glyphosate degradation III
- adenine + 5-phospho-alpha-D-ribose 1-diphosphate → AMP + diphosphate in the system. adenine phosphoribosyltransferase (EC 2.4.2.7), encoded by lp_2086.

aminomethylphosphonate degradation
- adenine + 5-phospho-alpha-D-ribose 1-diphosphate → AMP + diphosphate in the system. adenine phosphoribosyltransferase (EC 2.4.2.7), encoded by lp_2086.

adenine and adenosine salvage I
- adenine + 5-phospho-alpha-D-ribose 1-diphosphate → AMP + diphosphate in the system. adenine phosphoribosyltransferase (EC 2.4.2.7), encoded by lp_2086.

adenine and adenosine salvage II
- adenosine + H2O → adenine + D-Ribose in the system. adenosine nucleosidase (EC 3.2.2.7), encoded by lp_0363 or lp_2825.
- adenine + 5-phospho-alpha-D-ribose 1-diphosphate → AMP + diphosphate in the system. adenine phosphoribosyltransferase (EC 2.4.2.7), encoded by lp_2086.

C4 photosynthetic carbon assimilation cycle, PEPCK type
- (S)-malate + NADP+ → CO2 + NADPH + pyruvate in the system. malate dehydrogenase (oxaloacetate-decarboxylating) (NADP+) (EC 1.1.1.40), encoded by lp_1105.
- 2-oxoglutarate + L-aspartate ⇌ L-glutamate + oxaloacetate in the system. aspartate transaminase;aspartate aminotransferase (EC 2.6.1.1), encoded by lp_1739.

C4 photosynthetic carbon assimilation cycle, NADP-ME type
- (S)-malate + NADP+ → CO2 + NADPH + pyruvate in the system. malate dehydrogenase (oxaloacetate-decarboxylating) (NADP+) (EC 1.1.1.40), encoded by lp_1105.

UDP-N-acetyl-alpha-D-mannosaminouronate biosynthesis
- UDP-N-acetyl-alpha-D-glucosamine ⇌ UDP-N-acetyl-alpha-D-mannosamine in the system. UDP-N-acetyl glucosamine 2-epimerase;UDP-N-acetylglucosamine 2-epimerase (EC 5.1.3.14), encoded by lp_1173.

D-glucosaminate degradation
- 2-amino-2-deoxy-D-gluconate 6-phosphate → 2-dehydro-3-deoxy-D-gluconate 6-phosphate + ammonium in the system. D-glucosaminate 6-phosphate ammonia-lyase (EC 4.3.1.29), encoded by lp_0251. PMID 23836865.
- 2-dehydro-3-deoxy-D-gluconate 6-phosphate → D-glyceraldehyde 3-phosphate + pyruvate in the system. 2-dehydro-3-deoxy-phosphogluconate aldolase;2-dehydro-3-deoxy-D-gluconate-6-phosphate D-glyceraldehyde-3-phosphate-lyase (pyruvate-forming);2-dehydro-3-deoxy-D-gluconate-6-phosphate aldolase;2-keto-3-deoxygluconate 6-phosphate aldolase (EC 4.1.2.55, 4.1.2.14), encoded by lp_0252.

pyrimidine nucleobases salvage I
- 5-phospho-alpha-D-ribose 1-diphosphate + uracil → diphosphate + UMP in the system. uracil phosphoribosyltransferase (EC 2.4.2.9), encoded by lp_2374.

UDP-alpha-D-galactofuranose biosynthesis
- UDP-alpha-D-galactose ⇌ UDP-alpha-D-galactofuranose in the system. UDP-galactopyranose mutase (EC 5.4.99.9), encoded by lp_1176 or lp_1219.

superpathway of UDP-glucose-derived O-antigen building blocks biosynthesis
- UDP-alpha-D-glucose ⇌ UDP-alpha-D-galactose in the system. UDP-glucose 4-epimerase;UDP-glucose-4-epimerase;UDP-galactose 4-epimerase;UDP-D-glucose/UDP-D-galactose 4-epimerase (EC 5.1.3.2), encoded by lp_0709 or lp_3481.
- UDP-alpha-D-galactose ⇌ UDP-alpha-D-galactofuranose in the system. UDP-galactopyranose mutase (EC 5.4.99.9), encoded by lp_1176 or lp_1219.

mycolyl-arabinogalactan-peptidoglycan complex biosynthesis
- UDP-alpha-D-glucose ⇌ UDP-alpha-D-galactose in the system. UDP-glucose 4-epimerase;UDP-glucose-4-epimerase;UDP-galactose 4-epimerase;UDP-D-glucose/UDP-D-galactose 4-epimerase (EC 5.1.3.2), encoded by lp_0709 or lp_3481.
- UDP-alpha-D-galactose ⇌ UDP-alpha-D-galactofuranose in the system. UDP-galactopyranose mutase (EC 5.4.99.9), encoded by lp_1176 or lp_1219.

O-antigen building blocks biosynthesis (E. coli)
- UDP-alpha-D-galactose ⇌ UDP-alpha-D-galactofuranose in the system. UDP-galactopyranose mutase (EC 5.4.99.9), encoded by lp_1176 or lp_1219.

noradrenaline and adrenaline degradation
- 3-methoxy-4-hydroxyphenylglycolaldehyde + NAD+ + H2O → NADH + 2 H+ + vanillyl mandelate in the system. 3-methoxy-4-hydroxyphenylglycolaldehyde dehydrogenase (EC 1.2.1.3), encoded by lp_0047.
- 3,4-dihydroxyphenylglycolaldehyde + NAD+ + H2O → 3,4-dihydroxymandelate + NADH + 2 H+ in the system. 3,4-dihydroxyphenylglycolaldehyde dehydrogenase (EC 1.2.1.3), encoded by lp_0047.

lactose and galactose degradation I
- Lactose-6-phosphate + H2O → 6-Phospho-D-galactose + D-Glucose in the system. phospho-beta-galactosidase (EC 3.2.1.85), encoded by lp_3629.
- ATP + D-tagatofuranose 6-phosphate → ADP + H+ + D-tagatofuranose 1,6-bisphosphate in the system. D-tagatose-6-phosphate kinase;6-phosphotagatose kinase (EC 2.7.1.144), encoded by lp_1898.

methanogenesis from acetate
- acetyl-CoA + phosphate ⇌ acetyl phosphate + CoA in the system. phosphotransacetylase;phosphate acetyltransferase (EC 2.3.1.8), encoded by lp_0807.
- acetate + ATP ⇌ acetyl phosphate + ADP in the system. acetate kinase (EC 2.7.2.1), encoded by lp_0210 or lp_0310 or lp_2242.

sulfolactate degradation II
- acetyl-CoA + phosphate ⇌ acetyl phosphate + CoA in the system. phosphotransacetylase;phosphate acetyltransferase (EC 2.3.1.8), encoded by lp_0807.

sulfoacetaldehyde degradation I
- acetyl-CoA + phosphate ⇌ acetyl phosphate + CoA in the system. phosphotransacetylase;phosphate acetyltransferase (EC 2.3.1.8), encoded by lp_0807.

pyruvate fermentation to acetate IV
- acetyl-CoA + phosphate ⇌ acetyl phosphate + CoA in the system. phosphotransacetylase;phosphate acetyltransferase (EC 2.3.1.8), encoded by lp_0807.
- acetate + ATP ⇌ acetyl phosphate + ADP in the system. acetate kinase (EC 2.7.2.1), encoded by lp_0210 or lp_0310 or lp_2242.

acetate formation from acetyl-CoA I
- acetyl-CoA + phosphate ⇌ acetyl phosphate + CoA in the system. phosphotransacetylase;phosphate acetyltransferase (EC 2.3.1.8), encoded by lp_0807.
- acetate + ATP ⇌ acetyl phosphate + ADP in the system. acetate kinase (EC 2.7.2.1), encoded by lp_0210 or lp_0310 or lp_2242.

pyruvate fermentation to acetate II
- acetyl-CoA + phosphate ⇌ acetyl phosphate + CoA in the system. phosphotransacetylase;phosphate acetyltransferase (EC 2.3.1.8), encoded by lp_0807.
- acetate + ATP ⇌ acetyl phosphate + ADP in the system. acetate kinase (EC 2.7.2.1), encoded by lp_0210 or lp_0310 or lp_2242.

crotonate fermentation (to acetate and cyclohexane carboxylate)
- 2 acetyl-CoA ⇌ acetoacetyl-CoA + CoA in the system. acetyl-CoA acetyltransferase;acetyl-CoA C-acetyltransferase;acetoacetyl-CoA beta-ketothiolase;acetoacetyl-CoA thiolase (EC 2.3.1.9), encoded by lp_0447.

methyl tert-butyl ether degradation
- 2 acetyl-CoA ⇌ acetoacetyl-CoA + CoA in the system. acetyl-CoA acetyltransferase;acetyl-CoA C-acetyltransferase;acetoacetyl-CoA beta-ketothiolase;acetoacetyl-CoA thiolase (EC 2.3.1.9), encoded by lp_0447.

2-methylpropene degradation
- 2 acetyl-CoA ⇌ acetoacetyl-CoA + CoA in the system. acetyl-CoA acetyltransferase;acetyl-CoA C-acetyltransferase;acetoacetyl-CoA beta-ketothiolase;acetoacetyl-CoA thiolase (EC 2.3.1.9), encoded by lp_0447.

L-glutamate degradation V (via hydroxyglutarate)
- 2 acetyl-CoA ⇌ acetoacetyl-CoA + CoA in the system. acetyl-CoA acetyltransferase;acetyl-CoA C-acetyltransferase;acetoacetyl-CoA beta-ketothiolase;acetoacetyl-CoA thiolase (EC 2.3.1.9), encoded by lp_0447.
- NAD+ + (R)-2-hydroxyglutarate ⇌ 2-oxoglutarate + NADH + H+ in the system. 2-oxoglutarate reductase;2-oxoglutarate reductase ((R)-2-hydroxyglutarate-forming) (EC 1.1.1.399), encoded by lp_0203.

ethylmalonyl-CoA pathway
- 2 acetyl-CoA ⇌ acetoacetyl-CoA + CoA in the system. acetyl-CoA acetyltransferase;acetyl-CoA C-acetyltransferase;acetoacetyl-CoA beta-ketothiolase;acetoacetyl-CoA thiolase (EC 2.3.1.9), encoded by lp_0447.

glutaryl-CoA degradation
- 2 acetyl-CoA ⇌ acetoacetyl-CoA + CoA in the system. acetyl-CoA acetyltransferase;acetyl-CoA C-acetyltransferase;acetoacetyl-CoA beta-ketothiolase;acetoacetyl-CoA thiolase (EC 2.3.1.9), encoded by lp_0447.

(R)- and (S)-3-hydroxybutanoate biosynthesis (engineered)
- 2 acetyl-CoA ⇌ acetoacetyl-CoA + CoA in the system. acetyl-CoA acetyltransferase;acetyl-CoA C-acetyltransferase;acetoacetyl-CoA beta-ketothiolase;acetoacetyl-CoA thiolase (EC 2.3.1.9), encoded by lp_0447.

isopropanol biosynthesis (engineered)
- 2 acetyl-CoA ⇌ acetoacetyl-CoA + CoA in the system. acetyl-CoA acetyltransferase;acetyl-CoA C-acetyltransferase;acetoacetyl-CoA beta-ketothiolase;acetoacetyl-CoA thiolase (EC 2.3.1.9), encoded by lp_0447.

polyhydroxybutanoate biosynthesis
- 2 acetyl-CoA ⇌ acetoacetyl-CoA + CoA in the system. acetyl-CoA acetyltransferase;acetyl-CoA C-acetyltransferase;acetoacetyl-CoA beta-ketothiolase;acetoacetyl-CoA thiolase (EC 2.3.1.9), encoded by lp_0447.

acetyl-CoA fermentation to butanoate II
- 2 acetyl-CoA ⇌ acetoacetyl-CoA + CoA in the system. acetyl-CoA acetyltransferase;acetyl-CoA C-acetyltransferase;acetoacetyl-CoA beta-ketothiolase;acetoacetyl-CoA thiolase (EC 2.3.1.9), encoded by lp_0447.

pyruvate fermentation to acetone
- 2 acetyl-CoA ⇌ acetoacetyl-CoA + CoA in the system. acetyl-CoA acetyltransferase;acetyl-CoA C-acetyltransferase;acetoacetyl-CoA beta-ketothiolase;acetoacetyl-CoA thiolase (EC 2.3.1.9), encoded by lp_0447.

pyruvate fermentation to butanoate
- 2 acetyl-CoA ⇌ acetoacetyl-CoA + CoA in the system. acetyl-CoA acetyltransferase;acetyl-CoA C-acetyltransferase;acetoacetyl-CoA beta-ketothiolase;acetoacetyl-CoA thiolase (EC 2.3.1.9), encoded by lp_0447.

ketolysis
- 2 acetyl-CoA ⇌ acetoacetyl-CoA + CoA in the system. acetyl-CoA acetyltransferase;acetyl-CoA C-acetyltransferase;acetoacetyl-CoA beta-ketothiolase;acetoacetyl-CoA thiolase (EC 2.3.1.9), encoded by lp_0447.

ketogenesis
- 2 acetyl-CoA ⇌ acetoacetyl-CoA + CoA in the system. acetyl-CoA acetyltransferase;acetyl-CoA C-acetyltransferase;acetoacetyl-CoA beta-ketothiolase;acetoacetyl-CoA thiolase (EC 2.3.1.9), encoded by lp_0447.
- acetoacetyl-CoA + acetyl-CoA + H2O ⇌ (S)-3-hydroxy-3-methylglutaryl-CoA + CoA + H+ in the system. hydroxymethylglutaryl-CoA synthase;hydroxymethyl glutaryl-CoA synthase;hydroxymethylglutaryl CoA synthase (EC 2.3.3.10), encoded by lp_2067.

acetoacetate degradation (to acetyl CoA)
- 2 acetyl-CoA ⇌ acetoacetyl-CoA + CoA in the system. acetyl-CoA acetyltransferase;acetyl-CoA C-acetyltransferase;acetoacetyl-CoA beta-ketothiolase;acetoacetyl-CoA thiolase (EC 2.3.1.9), encoded by lp_0447.

NADH repair
- (R)-NADHX → (S)-NADHX in the system. NADHX epimerase (EC 5.1.99.6), encoded by lp_1320. PMID 21994945.

fatty acid alpha-oxidation III
- NAD+ + Long-chain aldehyde + H2O → NADH + Higher fatty acid + 2 H+ in the system. straight chain fatty aldehyde dehydrogenase (EC 1.2.1.3), encoded by lp_0047. PMID 15644336.

ethanol degradation III
- acetaldehyde + NAD+ + H2O → acetate + NADH + 2 H+ in the system. acetaldehyde dehydrogenase (NAD+) (EC 1.2.1.3), encoded by lp_0047.

hypotaurine degradation
- acetaldehyde + NAD+ + H2O → acetate + NADH + 2 H+ in the system. acetaldehyde dehydrogenase (NAD+) (EC 1.2.1.3), encoded by lp_0047.

ethanol degradation IV
- ethanol + hydrogen peroxide → acetaldehyde + 2 H2O in the system. ethanol peroxidase (EC 1.11.1.6), encoded by lp_3578.
- acetaldehyde + NAD+ + H2O → acetate + NADH + 2 H+ in the system. acetaldehyde dehydrogenase (NAD+) (EC 1.2.1.3), encoded by lp_0047.

ethanol degradation II
- ethanol + NAD+ ⇌ acetaldehyde + NADH + H+ in the system. alcohol dehydrogenase;ethanol dehydrogenase;NAD-dependent alcohol dehydrogenase;ethanol:NAD+ oxidoreductase (EC 1.1.1.1), encoded by lp_3662.
- acetaldehyde + NAD+ + H2O → acetate + NADH + 2 H+ in the system. acetaldehyde dehydrogenase (NAD+) (EC 1.2.1.3), encoded by lp_0047.

CMP phosphorylation
- ATP + CMP → ADP + CDP in the system. CMP kinase;cytidine monophosphate kinase (EC 2.7.4.14, 2.7.4.25), encoded by lp_1883.
- ATP + CDP → ADP + CTP in the system. CDP kinase (EC 2.7.4.6), encoded by lp_0242.

S-methyl-5-thio-alpha-D-ribose 1-phosphate degradation
- 2-oxoglutaramate + H2O → 2-oxoglutarate + ammonium in the system. 2-oxoglutaramate amidase;2-ketoglutaramate amidase;2-oxoglutaramate omega-amidase (EC 3.5.1.111), encoded by lp_0433. PMID 21288482.
- 2-oxoglutaramate + L-methionine ⇌ 4-(methylthio)-2-oxobutanoate + L-glutamine in the system. 2-oxo-4-methylthiobutanoate-glutamine aminotransferase;2-oxo-4-methylthiobutanoate aminotransferase, encoded by lp_0339.

pyridoxal 5'-phosphate biosynthesis I
- D-glyceraldehyde 3-phosphate + H+ + pyruvate → CO2 + 1-deoxy-D-xylulose 5-phosphate in the system. 1-deoxy-D-xylulose 5-phosphate synthase;1-deoxyxylulose-5-phosphate synthase;1-deoxy-D-xylulose-5-phosphate synthase (EC 2.2.1.7), encoded by lp_2610.

adenine and adenosine salvage III
- hypoxanthine + 5-phospho-alpha-D-ribose 1-diphosphate → IMP + diphosphate in the system. hypoxanthine phosphoribosyltransferase;hypoxanthine (guanine) phosphoribosyltransferase (EC 2.4.2.8), encoded by lp_0546.

glycerophosphodiester degradation
- ETR-Quinones + sn-glycerol 3-phosphate → glycerone phosphate + ETR-Quinols in the system. glycerol-3-phosphate dehydrogenase (EC 1.1.5.3), encoded by lp_0371.

glycerol degradation I
- ATP + glycerol ⇌ ADP + sn-glycerol 3-phosphate + H+ in the system. glycerol kinase (EC 2.7.1.30), encoded by lp_0370 or lp_0834.
- ETR-Quinones + sn-glycerol 3-phosphate → glycerone phosphate + ETR-Quinols in the system. glycerol-3-phosphate dehydrogenase (EC 1.1.5.3), encoded by lp_0371.

glycerol-3-phosphate shuttle
- ETR-Quinones + sn-glycerol 3-phosphate → glycerone phosphate + ETR-Quinols in the system. glycerol-3-phosphate dehydrogenase (EC 1.1.5.3), encoded by lp_0371.

pyruvate to cytochrome bo oxidase electron transfer
- pyruvate + UQ + H2O → acetate + CO2 + UQH2 in the system. pyruvate oxidase (EC 1.2.5.1), encoded by lp_0849 or lp_0852 or lp_2629 or lp_3587 or lp_3589.

pyruvate to cytochrome bd oxidase electron transfer
- pyruvate + UQ + H2O → acetate + CO2 + UQH2 in the system. pyruvate oxidase (EC 1.2.5.1), encoded by lp_0849 or lp_0852 or lp_2629 or lp_3587 or lp_3589.
- oxygen + 2 UQH2 → 2 UQ + 2 H2O in the system. cytochrome bd-II terminal oxidase;cytochrome bd-I terminal oxidase (EC 1.10.3.14), encoded by lp_1125 or lp_1126.

nitrate reduction VIIIb (dissimilatory)
- nitrate + UQH2 → nitrite + UQ + H2O in the system. ubiquinol:nitrate oxidoreductase (EC 1.7.5.1), encoded by lp_1497 or lp_1498.

nitrate reduction IX (dissimilatory)
- MQH2 + nitrate → Menaquinones + nitrite + H2O in the system. menaquinol:nitrate oxidoreductase;nitrate reductase (EC 1.7.5.1), encoded by lp_1497 or lp_1498 or lp_1500.

nitrate reduction VIII (dissimilatory)
- MQH2 + nitrate → Menaquinones + nitrite + H2O in the system. menaquinol:nitrate oxidoreductase;nitrate reductase (EC 1.7.5.1), encoded by lp_1497 or lp_1498 or lp_1500.

nitrate reduction III (dissimilatory)
- MQH2 + nitrate → Menaquinones + nitrite + H2O in the system. menaquinol:nitrate oxidoreductase;nitrate reductase (EC 1.7.5.1), encoded by lp_1497 or lp_1498 or lp_1500.

NADH to cytochrome bd oxidase electron transfer II
- oxygen + 2 UQH2 → 2 UQ + 2 H2O in the system. cytochrome bd-II terminal oxidase;cytochrome bd-I terminal oxidase (EC 1.10.3.14), encoded by lp_1125 or lp_1126.

succinate to cytochrome bd oxidase electron transfer
- oxygen + 2 UQH2 → 2 UQ + 2 H2O in the system. cytochrome bd-II terminal oxidase;cytochrome bd-I terminal oxidase (EC 1.10.3.14), encoded by lp_1125 or lp_1126.

NADH to cytochrome bd oxidase electron transfer I
- oxygen + 2 UQH2 → 2 UQ + 2 H2O in the system. cytochrome bd-II terminal oxidase;cytochrome bd-I terminal oxidase (EC 1.10.3.14), encoded by lp_1125 or lp_1126.

L-histidine degradation V
- imidazole-pyruvate + NADH + H+ → imidazole-lactate + NAD+ in the system. imidazole-lactate dehydrogenase, encoded by lp_0350. PMID 4360716.

L-alanine biosynthesis III
- L-cysteine + -Cys- → L-alanine + C15812 in the system. cysteine desulfurase;L-cysteine:[protein cysteine] sulfurtransferase (EC 2.8.1.7), encoded by lp_2326.

pyridoxal 5'-phosphate salvage II (plants)
- NADP+ + pyridoxine ⇌ NADPH + H+ + pyridoxal in the system. pyridoxal reductase;pyridoxine 4-dehydrogenase/pyridoxal reductase (EC 1.1.1.65), encoded by lp_0137.

CDP-diacylglycerol biosynthesis I
- glycerone phosphate + NADH-P-OR-NOP + H+ → sn-glycerol 3-phosphate + NAD(P)+ in the system. glycerol-3-phosphate dehydrogenase (EC 1.1.1.94), encoded by lp_0756.
- CTP + 1-acyl-2-hexadecenoyl-sn-glycero-3-phosphate + H+ → CDP-DAG + diphosphate in the system. phosphatidate cytidylyltransferase;CDP-diacylglycerol synthase;CTP:phosphatidate cytidyltransferase (EC 2.7.7.41), encoded by lp_2050.

NAD/NADP-NADH/NADPH mitochondrial interconversion (yeast)
- Aldehydes + NAD+ + H2O → Carboxylates + NADH + 2 H+ in the system. aldehyde dehydrogenase;4-trimethylaminobutyraldehyde dehydrogenase;aldehyde:NAD+ oxidoreductase (EC 1.2.1.3), encoded by lp_0047.

glycogen biosynthesis I (from ADP-D-Glucose)
- ATP + alpha-D-glucopyranose 1-phosphate + H+ → ADP-alpha-D-glucose + diphosphate in the system. ADP-glucose pyrophosphorylase;glucose-1-phosphate adenylyltransferase (EC 2.7.7.27), encoded by lp_0021.
- alpha-D-glucopyranose 1-phosphate ⇌ D-glucose-6-phosphate in the system. alpha-phosphoglucomutase (EC 5.4.2.2), encoded by lp_0764.

aromatic biogenic amine degradation (bacteria)
- 3,4-dihydroxyphenylacetaldehyde + NAD+ + H2O → 3,4-dihydroxyphenylacetate + NADH + 2 H+ in the system. 3,4-dihydroxyphenylacetaldehyde dehydrogenase (EC 1.2.1.3), encoded by lp_0047.

dopamine degradation
- 3,4-dihydroxyphenylacetaldehyde + NAD+ + H2O → 3,4-dihydroxyphenylacetate + NADH + 2 H+ in the system. 3,4-dihydroxyphenylacetaldehyde dehydrogenase (EC 1.2.1.3), encoded by lp_0047.

glutaminyl-tRNAgln biosynthesis via transamidation
- ATP + GLN-tRNAs + L-glutamate → AMP + L-glutamyl-tRNAGln + diphosphate in the system. glutamyl-tRNAGln synthetase (EC 6.1.1.24), encoded by lp_0609.
- ATP + L-glutamine + L-glutamyl-tRNAGln + H2O → ADP + Charged-GLN-tRNAs + L-glutamate + H+ + phosphate in the system. glutamyl-tRNA(Gln) amidotransferase;glutamyl-tRNAGln amidotransferase;aspartyl-tRNAAsn amidotransferase (EC 6.3.5.7), encoded by lp_1148 or lp_1149.

L-tyrosine biosynthesis II
- L-arogenate + NADP+ → CO2 + NADPH + L-tyrosine in the system. arogenate dehydrogenase (EC 1.3.1.78), encoded by lp_2034.

sucrose degradation V (sucrose alpha-glucosidase)
- D-glyceraldehyde 3-phosphate ⇌ glycerone phosphate in the system. triosephosphate isomerase;triose-phosphate isomerase;D-glyceraldehyde-3-phosphate aldose-ketose-isomerase;triose phosphate isomerase (EC 5.3.1.1), encoded by lp_0791.

triethylamine degradation
- acetaldehyde + CoA + NAD+ ⇌ acetyl-CoA + NADH + H+ in the system. acetaldehyde dehydrogenase;acetaldehyde dehydrogenase (acetylating);acylating aldehyde dehydrogenase;acetaldehyde dehydrogenase (acylating) (EC 1.2.1.10), encoded by lp_3662.

2-oxopentenoate degradation
- acetaldehyde + CoA + NAD+ ⇌ acetyl-CoA + NADH + H+ in the system. acetaldehyde dehydrogenase;acetaldehyde dehydrogenase (acetylating);acylating aldehyde dehydrogenase;acetaldehyde dehydrogenase (acylating) (EC 1.2.1.10), encoded by lp_3662.

pyruvate fermentation to ethanol III
- ethanol + NAD+ ⇌ acetaldehyde + NADH + H+ in the system. alcohol dehydrogenase;ethanol dehydrogenase;NAD-dependent alcohol dehydrogenase;ethanol:NAD+ oxidoreductase (EC 1.1.1.1), encoded by lp_3662.
- acetaldehyde + CoA + NAD+ ⇌ acetyl-CoA + NADH + H+ in the system. acetaldehyde dehydrogenase;acetaldehyde dehydrogenase (acetylating);acylating aldehyde dehydrogenase;acetaldehyde dehydrogenase (acylating) (EC 1.2.1.10), encoded by lp_3662.

pyruvate fermentation to ethanol I
- ethanol + NAD+ ⇌ acetaldehyde + NADH + H+ in the system. alcohol dehydrogenase;ethanol dehydrogenase;NAD-dependent alcohol dehydrogenase;ethanol:NAD+ oxidoreductase (EC 1.1.1.1), encoded by lp_3662.
- acetaldehyde + CoA + NAD+ ⇌ acetyl-CoA + NADH + H+ in the system. acetaldehyde dehydrogenase;acetaldehyde dehydrogenase (acetylating);acylating aldehyde dehydrogenase;acetaldehyde dehydrogenase (acylating) (EC 1.2.1.10), encoded by lp_3662.

L-threonine degradation IV
- acetaldehyde + CoA + NAD+ ⇌ acetyl-CoA + NADH + H+ in the system. acetaldehyde dehydrogenase;acetaldehyde dehydrogenase (acetylating);acylating aldehyde dehydrogenase;acetaldehyde dehydrogenase (acylating) (EC 1.2.1.10), encoded by lp_3662.